One subsystem of JB_bin_30_pep (JianfengLiu1/Biohydrogen_GEMs_iMeta), a genome-scale metabolic model of an organism or community that the file does not name: 10 reactions and 4 genes.
The model file names no subsystems; reactions are grouped by the subsystem or pathway that their identifiers have in BiGG, VMH, KEGG or MetaCyc, so a group may be only a fragment of its pathway.

1. Murein D,D-carboxypeptidase (murein5p3p) (periplasm), EC 3.4.16.4
   H2O + Two linked disacharide pentapeptide and tripeptide murein units (uncrosslinked, middle of chain) -> D-Alanine + Two linked disacharide tetrapeptide and tripeptide murein units (uncrosslinked, middle of chain)  (periplasm)
   MetaNetX MNXR143209

2. Murein polymerizing transglycosylase
   2 Undecaprenyl-diphospho-N-acetylmuramoyl-(N-acetylglucosamine)-L-ala-D-glu-meso-2,6-diaminopimeloyl-D-ala-D-ala [cytosol] -> 2 H+ [cytosol] + Two linked disacharide pentapeptide murein units (uncrosslinked, middle of chain) [periplasm] + 2 Undecaprenyl diphosphate [cytosol]
   Genes: JB_bin_30_GM000778 or JB_bin_30_GM001398 or JB_bin_30_GM001463 or JB_bin_30_GM001467 or (JB_bin_30_GM000778 and JB_bin_30_GM001463) or (JB_bin_30_GM001398 and JB_bin_30_GM001463)
   MetaNetX MNXR143249

3. Murein crosslinking transpeptidase 1A:(A2pm->D-ala) (periplasm)
   Two linked disacharide pentapeptide murein units (uncrosslinked, middle of chain) -> D-Alanine + Two disacharide linked murein units, pentapeptide crosslinked tetrapeptide (A2pm->D-ala) (middle of chain)  (periplasm)
   Genes: JB_bin_30_GM001398
   MetaNetX MNXR101426

4. Murein D,D-carboxypeptidase (murein5px4p) (periplasm), EC 3.4.16.4
   H2O + Two disacharide linked murein units, pentapeptide crosslinked tetrapeptide (A2pm->D-ala) (middle of chain) -> D-Alanine + Two disacharide linked murein units, tetrapeptide corsslinked tetrapeptide (A2pm->D-ala) (middle of chain)  (periplasm)
   MetaNetX MNXR143206

5. Murein L,D-carboxypeptidase (murein5px4p) (periplasm), EC 3.4.17.13
   H2O + Two disacharide linked murein units, pentapeptide crosslinked tetrapeptide (A2pm->D-ala) (middle of chain) -> D-Alanyl-D-alanine + Two disacharide linked murein units, tripeptide crosslinked tetrapeptide (A2pm->D-ala) (middle of chain)  (periplasm)
   MetaNetX MNXR143237

6. Murein crosslinking transpeptidase 1B:(A2pm->A2pm) (periplasm)
   Two linked disacharide pentapeptide murein units (uncrosslinked, middle of chain) -> D-Alanyl-D-alanine + Two disacharide linked murein units, pentapeptide corsslinked tripeptide (A2pm->A2pm) (middle of chain)  (periplasm)
   Genes: JB_bin_30_GM001398
   MetaNetX MNXR143204

7. Murein L,D-carboxypeptidase (murein5px3p) (periplasm), EC 3.4.17.13
   H2O + Two disacharide linked murein units, pentapeptide corsslinked tripeptide (A2pm->A2pm) (middle of chain) -> D-Alanyl-D-alanine + Two disacharide linked murein units, tripeptide crosslinked tripeptide (A2pm->A2pm) (middle of chain)  (periplasm)
   MetaNetX MNXR143241

8. Murein polymerizing transglycosylase 2 (three linked units)
   Two linked disacharide pentapeptide murein units (uncrosslinked, middle of chain) [periplasm] + Undecaprenyl-diphospho-N-acetylmuramoyl-(N-acetylglucosamine)-L-ala-D-glu-meso-2,6-diaminopimeloyl-D-ala-D-ala [cytosol] -> H+ [cytosol] + Three linked disacharide pentapeptide murein units (uncrosslinked, middle of chain) [periplasm] + Undecaprenyl diphosphate [cytosol]
   Genes: JB_bin_30_GM000778 or JB_bin_30_GM001398 or JB_bin_30_GM001463 or (JB_bin_30_GM000778 and JB_bin_30_GM001463) or (JB_bin_30_GM001398 and JB_bin_30_GM001463)
   MetaNetX MNXR143250

9. Murein crosslinking transpeptidase 1A:(A2pm->D-ala) (periplasm)
   Three linked disacharide pentapeptide murein units (uncrosslinked, middle of chain) -> 2 D-Alanine + Three disacharide linked murein units (pentapeptide crosslinked tetrapeptide (A2pm->D-ala) tetrapeptide corsslinked tetrapeptide (A2pm->D-ala)) (middle of chain)  (periplasm)
   Genes: JB_bin_30_GM001398
   MetaNetX MNXR143205

10. Murein D,D-carboxypeptidase (murein5px4px4p) (periplasm), EC 3.4.16.4
   H2O + Three disacharide linked murein units (pentapeptide crosslinked tetrapeptide (A2pm->D-ala) tetrapeptide corsslinked tetrapeptide (A2pm->D-ala)) (middle of chain) -> D-Alanine + Three disacharide linked murein units (tetrapeptide crosslinked tetrapeptide (A2pm->D-ala) & tetrapeptide corsslinked tetrapeptide (A2pm->D-ala)) (middle of chain)  (periplasm)
   MetaNetX MNXR143207

Subsystem: Murein Biosynthesis